One subsystem of AGORA2 Streptococcus sanguinis SK150, a genome-scale metabolic model of Streptococcus sanguinis SK150, version 2.01: 14 reactions and 19 genes.

1. 5-Hydroxy-L-Tryptophan Decarboxy-Lyase, EC 4.1.1.28
   5-hydroxy-L-tryptophan + H+ -> CO2 + Serotonin  (cytosol)
   Genes: WP_002909336.1 or HMPREF9383_RS06300

2. 5-Hydroxykynurenamine Decarboxy-Lyase, EC 4.1.1.28
   5-hydroxykynurenine + H+ -> 5-Hydroxykynurenamine + CO2  (cytosol)
   Genes: HMPREF9383_RS06300 or WP_002909336.1

3. Acetyl Coenzyme A C-Acetyltransferase, EC 2.3.1.9
   2 Acetyl-CoA <-> Acetoacetyl-CoA + CoA  (cytosol)

4. anthranilate synthase, EC 4.1.3.27
   chorismate + L-glutamine -> anthranilate + L-glutamate + H+ + Pyruvate  (cytosol)
   Genes: 888811.3.1800_2.peg or 888811.3.1801_1.peg

5. anthranilate phosphoribosyltransferase, EC 2.4.2.18
   anthranilate + 5-Phospho-alpha-D-ribose 1-diphosphate -> Diphosphate + N-(5-Phospho-D-ribosyl)anthranilate  (cytosol)
   Genes: 888811.3.1799_5.peg

6. phosphoribosylanthranilate isomerase, EC 5.3.1.24
   N-(5-Phospho-D-ribosyl)anthranilate <-> 1-(2-Carboxyphenylamino)-1-deoxy-D-ribulose 5-phosphate  (cytosol)
   Genes: 888811.3.1268_8.peg or 888811.3.1797_6.peg

7. indole-3-glycerol-phosphate synthase, EC 4.1.1.48
   1-(2-Carboxyphenylamino)-1-deoxy-D-ribulose 5-phosphate + H+ -> C-(3-Indolyl)-glycerol 3-phosphate + CO2 + H2O  (cytosol)
   Genes: 888811.3.1798_9.peg

8. tryptophan synthase (indoleglycerol phosphate), EC 4.2.1.20
   C-(3-Indolyl)-glycerol 3-phosphate + L-serine -> Glyceraldehyde 3-phosphate + H2O + L-tryptophan  (cytosol)
   Genes: 888811.3.1795_10.peg or 888811.3.1796_11.peg or 888811.3.1802_11.peg

9. (1S,2R)-1-C-(indol-3-yl)glycerol 3-phosphate, EC 4.2.1.20
   C-(3-Indolyl)-glycerol 3-phosphate <-> Glyceraldehyde 3-phosphate + Indole  (cytosol)
   Genes: ((HMPREF9383_RS02290 or HMPREF9383_RS02260) and HMPREF9383_RS02295) or HMPREF9383_RS01550

10. tryptophan synthase (indole), EC 4.2.1.122, 4.2.1.20
   Indole + L-serine -> H2O + L-tryptophan  (cytosol)
   Genes: ((HMPREF9383_RS02260 or HMPREF9383_RS02290) and HMPREF9383_RS02295) or HMPREF9383_RS01550

11. L-Tryptophan Decarboxy-Lyase, EC 4.1.1.28
   H+ + L-tryptophan -> CO2 + Tryptamine  (cytosol)
   Genes: WP_002909336.1 or HMPREF9383_RS06300

12. anthranilate synthase 2, EC 4.1.3.27
   chorismate + Ammonium -> anthranilate + H2O + H+ + Pyruvate  (cytosol)
   Genes: HMPREF9383_RS02265 and HMPREF9383_RS02270

13. 5-(2-Formylethyl)-4,6-dihydroxypicolinate: NADP+ Oxidoreductase
   5-(beta-Formylethyl)-4,6-dihydroxypicolinate + H2O + NADP+ <-> 5-(beta-Carboxyethyl)-4,6-dihydroxypicolinate + 2 H+ + NADPH  (cytosol)
   Genes: WP_032912451.1 or HMPREF9383_RS04900

14. 5-(2-Formylethyl)-4,6-dihydroxypicolinate: NAD+ Oxidoreductase
   5-(beta-Formylethyl)-4,6-dihydroxypicolinate + H2O + NAD+ <-> 5-(beta-Carboxyethyl)-4,6-dihydroxypicolinate + 2 H+ + NADH  (cytosol)
   Genes: HMPREF9383_RS04900 or WP_032912451.1

Subsystem: Tryptophan metabolism